Transport, Inner Membrane in an organism or community that the file does not name (part 2 of 2)
Subsystem of SRR9220383.asm1 (Gibbons-Lab/2021_microbiome_course_data), a genome-scale metabolic model of an organism or community that the file does not name. It holds 201 reactions and 95 genes.
The model file names no subsystems; reactions are grouped by the subsystem or pathway that their identifiers have in BiGG, VMH, KEGG or MetaCyc, so a group may be only a fragment of its pathway.

reaction | equation | compartment | EC | gene rule | PMID
MNt2pp: Manganese (Mn+2) transport in via proton symport (periplasm) | H+ [periplasm] + Manganese [periplasm] => H+ [cytosol] + Manganese [cytosol] | several | - | k141_10_22 or k141_4_109 | -
NO3abcpp: Nitrate transport via ABC system (periplasm) | ATP [cytosol] + H2O [cytosol] + Nitrate [periplasm] => ADP [cytosol] + H+ [cytosol] + Nitrate [cytosol] + Phosphate [cytosol] | several | 3.6.3.26 | k141_10_61 or k141_12_274 or (k141_12_274 and k141_15_53) | -
PA120abcpp: Phosphatidate transport via ABC system (n-C12:0, periplasm) | ATP [cytosol] + H2O [cytosol] + 1,2-didodecanoyl-sn-glycerol 3-phosphate [cytosol] => ADP [cytosol] + H+ [cytosol] + 1,2-didodecanoyl-sn-glycerol 3-phosphate [periplasm] + Phosphate [cytosol] | several | - | k141_11_19 or k141_11_20 | -
PA140abcpp: Phosphatidate transport via ABC system (n-C14:0, periplasm) | ATP [cytosol] + H2O [cytosol] + 1,2-ditetradecanoyl-sn-glycerol 3-phosphate [cytosol] => ADP [cytosol] + H+ [cytosol] + 1,2-ditetradecanoyl-sn-glycerol 3-phosphate [periplasm] + Phosphate [cytosol] | several | - | k141_11_19 or k141_11_20 | -
PA141abcpp: Phosphatidate transport via ABC system (n-C14:1, periplasm) | ATP [cytosol] + H2O [cytosol] + 1,2-ditetradec-7-enoyl-sn-glycerol 3-phosphate [cytosol] => ADP [cytosol] + H+ [cytosol] + 1,2-ditetradec-7-enoyl-sn-glycerol 3-phosphate [periplasm] + Phosphate [cytosol] | several | - | k141_11_19 or k141_11_20 | -
PA160abcpp: Phosphatidate transport via ABC system (n-C16:0, periplasm) | ATP [cytosol] + H2O [cytosol] + 1,2-dihexadecanoyl-sn-glycerol 3-phosphate [cytosol] => ADP [cytosol] + H+ [cytosol] + 1,2-dihexadecanoyl-sn-glycerol 3-phosphate [periplasm] + Phosphate [cytosol] | several | - | k141_11_19 or k141_11_20 | -
PA161abcpp: Phosphatidate transport via ABC system (n-C16:1, periplasm) | ATP [cytosol] + H2O [cytosol] + 1,2-dihexadec-9-enoyl-sn-glycerol 3-phosphate [cytosol] => ADP [cytosol] + H+ [cytosol] + 1,2-dihexadec-9-enoyl-sn-glycerol 3-phosphate [periplasm] + Phosphate [cytosol] | several | - | k141_11_19 or k141_11_20 | -
PA180abcpp: Phosphatidate transport via ABC system (n-C18:0, periplasm) | ATP [cytosol] + H2O [cytosol] + 1,2-dioctadecanoyl-sn-glycerol 3-phosphate [cytosol] => ADP [cytosol] + H+ [cytosol] + 1,2-dioctadecanoyl-sn-glycerol 3-phosphate [periplasm] + Phosphate [cytosol] | several | - | k141_11_19 or k141_11_20 | -
PA181abcpp: Phosphatidate transport via ABC system (n-C18:1, periplasm) | ATP [cytosol] + H2O [cytosol] + 1,2-dioctadec-11-enoyl-sn-glycerol 3-phosphate [cytosol] => ADP [cytosol] + H+ [cytosol] + 1,2-dioctadec-11-enoyl-sn-glycerol 3-phosphate [periplasm] + Phosphate [cytosol] | several | - | k141_11_19 or k141_11_20 | -
PE120abcpp: Phosphatidylethanolamine transport via ABC system (n-C12:0, periplasm) | ATP [cytosol] + H2O [cytosol] + Phosphatidylethanolamine (didodecanoyl, n-C12:0) [cytosol] => ADP [cytosol] + H+ [cytosol] + Phosphatidylethanolamine (didodecanoyl, n-C12:0) [periplasm] + Phosphate [cytosol] | several | - | k141_11_19 or k141_11_20 | -
PE140abcpp: Phosphatidylethanolamine transport via ABC system (n-C14:0, periplasm) | ATP [cytosol] + H2O [cytosol] + Phosphatidylethanolamine (ditetradecanoyl, n-C14:0) [cytosol] => ADP [cytosol] + H+ [cytosol] + Phosphatidylethanolamine (ditetradecanoyl, n-C14:0) [periplasm] + Phosphate [cytosol] | several | - | k141_11_19 or k141_11_20 | -
PE141abcpp: Phosphatidylethanolamine transport via ABC system (n-C14:1, periplasm) | ATP [cytosol] + H2O [cytosol] + Phosphatidylethanolamine (ditetradec-7-enoyl, n-C14:1) [cytosol] => ADP [cytosol] + H+ [cytosol] + Phosphatidylethanolamine (ditetradec-7-enoyl, n-C14:1) [periplasm] + Phosphate [cytosol] | several | - | k141_11_19 or k141_11_20 | -
PE160abcpp: Phosphatidylethanolamine transport via ABC system (n-C16:0, periplasm) | ATP [cytosol] + H2O [cytosol] + Phosphatidylethanolamine (dihexadecanoyl, n-C16:0) [cytosol] => ADP [cytosol] + H+ [cytosol] + Phosphatidylethanolamine (dihexadecanoyl, n-C16:0) [periplasm] + Phosphate [cytosol] | several | - | k141_11_19 or k141_11_20 | -
PE161abcpp: Phosphatidylethanolamine transport via ABC system (n-C16:1, periplasm) | ATP [cytosol] + H2O [cytosol] + Phosphatidylethanolamine (dihexadec-9enoyl, n-C16:1) [cytosol] => ADP [cytosol] + H+ [cytosol] + Phosphatidylethanolamine (dihexadec-9enoyl, n-C16:1) [periplasm] + Phosphate [cytosol] | several | - | k141_11_19 or k141_11_20 | -
PE180abcpp: Phosphatidylethanolamine transport via ABC system (n-C18:0, periplasm) | ATP [cytosol] + H2O [cytosol] + Phosphatidylethanolamine (dioctadecanoyl, n-C18:0) [cytosol] => ADP [cytosol] + H+ [cytosol] + Phosphatidylethanolamine (dioctadecanoyl, n-C18:0) [periplasm] + Phosphate [cytosol] | several | - | k141_11_19 or k141_11_20 | -
PE181abcpp: Phosphatidylethanolamine transport via ABC system (n-C18:1, periplasm) | ATP [cytosol] + H2O [cytosol] + Phosphatidylethanolamine (dioctadec-11-enoyl, n-C18:1) [cytosol] => ADP [cytosol] + H+ [cytosol] + Phosphatidylethanolamine (dioctadec-11-enoyl, n-C18:1) [periplasm] + Phosphate [cytosol] | several | - | k141_11_19 or k141_11_20 | -
PG120abcpp: Phosphatidylglycerol transport via ABC system (n-C12:0, periplasm) | ATP [cytosol] + H2O [cytosol] + Phosphatidylglycerol (didodecanoyl, n-C12:0) [cytosol] => ADP [cytosol] + H+ [cytosol] + Phosphatidylglycerol (didodecanoyl, n-C12:0) [periplasm] + Phosphate [cytosol] | several | - | k141_11_19 or k141_11_20 | -
PG140abcpp: Phosphatidylglycerol transport via ABC system (n-C14:0, periplasm) | ATP [cytosol] + H2O [cytosol] + Phosphatidylglycerol (ditetradecanoyl, n-C14:0) [cytosol] => ADP [cytosol] + H+ [cytosol] + Phosphatidylglycerol (ditetradecanoyl, n-C14:0) [periplasm] + Phosphate [cytosol] | several | - | k141_11_19 or k141_11_20 | -
PG141abcpp: Phosphatidylglycerol transport via ABC system (n-C14:1, periplasm) | ATP [cytosol] + H2O [cytosol] + Phosphatidylglycerol (ditetradec-7-enoyl, n-C14:1) [cytosol] => ADP [cytosol] + H+ [cytosol] + Phosphatidylglycerol (ditetradec-7-enoyl, n-C14:1) [periplasm] + Phosphate [cytosol] | several | - | k141_11_19 or k141_11_20 | -
PG160abcpp: Phosphatidylglycerol transport via ABC system (n-C16:0, periplasm) | ATP [cytosol] + H2O [cytosol] + Phosphatidylglycerol (dihexadecanoyl, n-C16:0) [cytosol] => ADP [cytosol] + H+ [cytosol] + Phosphatidylglycerol (dihexadecanoyl, n-C16:0) [periplasm] + Phosphate [cytosol] | several | - | k141_11_19 or k141_11_20 | -
PG161abcpp: Phosphatidylglycerol transport via ABC system (n-C16:1, periplasm) | ATP [cytosol] + H2O [cytosol] + Phosphatidylglycerol (dihexadec-9-enoyl, n-C16:1) [cytosol] => ADP [cytosol] + H+ [cytosol] + Phosphatidylglycerol (dihexadec-9-enoyl, n-C16:1) [periplasm] + Phosphate [cytosol] | several | - | k141_11_19 or k141_11_20 | -
PG180abcpp: Phosphatidylglycerol transport via ABC system (n-C18:0, periplasm) | ATP [cytosol] + H2O [cytosol] + Phosphatidylglycerol (dioctadecanoyl, n-C18:0) [cytosol] => ADP [cytosol] + H+ [cytosol] + Phosphatidylglycerol (dioctadecanoyl, n-C18:0) [periplasm] + Phosphate [cytosol] | several | - | k141_11_19 or k141_11_20 | -
PG181abcpp: Phosphatidylglycerol transport via ABC system (n-C18:1, periplasm) | ATP [cytosol] + H2O [cytosol] + Phosphatidylglycerol (dioctadec-11-enoyl, n-C18:1) [cytosol] => ADP [cytosol] + H+ [cytosol] + Phosphatidylglycerol (dioctadec-11-enoyl, n-C18:1) [periplasm] + Phosphate [cytosol] | several | - | k141_11_19 or k141_11_20 | -
PGP120abcpp: Phosphatidylglycerophosphate transport via ABC system (n-C12:0, periplasm) | ATP [cytosol] + H2O [cytosol] + Phosphatidylglycerophosphate (didodecanoyl, n-C12:0) [cytosol] => ADP [cytosol] + H+ [cytosol] + Phosphatidylglycerophosphate (didodecanoyl, n-C12:0) [periplasm] + Phosphate [cytosol] | several | - | k141_11_19 or k141_11_20 | -
PGP140abcpp: Phosphatidylglycerophosphate transport via ABC system (n-C14:0, periplasm) | ATP [cytosol] + H2O [cytosol] + Phosphatidylglycerophosphate (ditetradecanoyl, n-C14:0) [cytosol] => ADP [cytosol] + H+ [cytosol] + Phosphatidylglycerophosphate (ditetradecanoyl, n-C14:0) [periplasm] + Phosphate [cytosol] | several | - | k141_11_19 or k141_11_20 | -
PGP141abcpp: Phosphatidylglycerophosphate transport via ABC system (n-C14:1, periplasm) | ATP [cytosol] + H2O [cytosol] + Phosphatidylglycerophosphate (ditetradec-7-enoyl, n-C14:1) [cytosol] => ADP [cytosol] + H+ [cytosol] + Phosphatidylglycerophosphate (ditetradec-7-enoyl, n-C14:1) [periplasm] + Phosphate [cytosol] | several | - | k141_11_19 or k141_11_20 | -
PGP160abcpp: Phosphatidylglycerophosphate transport via ABC system (n-C16:0, periplasm) | ATP [cytosol] + H2O [cytosol] + Phosphatidylglycerophosphate (dihexadecanoyl, n-C16:0) [cytosol] => ADP [cytosol] + H+ [cytosol] + Phosphatidylglycerophosphate (dihexadecanoyl, n-C16:0) [periplasm] + Phosphate [cytosol] | several | - | k141_11_19 or k141_11_20 | -
PGP161abcpp: Phosphatidylglycerophosphate transport via ABC system (n-C16:1, periplasm) | ATP [cytosol] + H2O [cytosol] + Phosphatidylglycerophosphate (dihexadec-9-enoyl, n-C16:1) [cytosol] => ADP [cytosol] + H+ [cytosol] + Phosphatidylglycerophosphate (dihexadec-9-enoyl, n-C16:1) [periplasm] + Phosphate [cytosol] | several | - | k141_11_19 or k141_11_20 | -
PGP180abcpp: Phosphatidylglycerophosphate transport via ABC system (n-C18:0, periplasm) | ATP [cytosol] + H2O [cytosol] + Phosphatidylglycerophosphate (dioctadecanoyl, n-C18:0) [cytosol] => ADP [cytosol] + H+ [cytosol] + Phosphatidylglycerophosphate (dioctadecanoyl, n-C18:0) [periplasm] + Phosphate [cytosol] | several | - | k141_11_19 or k141_11_20 | -
PGP181abcpp: Phosphatidylglycerophosphate transport via ABC system (n-C18:1, periplasm) | ATP [cytosol] + H2O [cytosol] + Phosphatidylglycerophosphate (dioctadec-11-enoyl, n-C18:1) [cytosol] => ADP [cytosol] + H+ [cytosol] + Phosphatidylglycerophosphate (dioctadec-11-enoyl, n-C18:1) [periplasm] + Phosphate [cytosol] | several | - | k141_11_19 or k141_11_20 | -
PPAt4pp: Na+/Propionate symporter (periplasm) | Sodium [periplasm] + Propionate (n-C3:0) [periplasm] => Sodium [cytosol] + Propionate (n-C3:0) [cytosol] | several | - | k141_21_152 | -
PROabcpp: L-proline transport via ABC system (periplasm) | ATP [cytosol] + H2O [cytosol] + L-Proline [periplasm] => ADP [cytosol] + H+ [cytosol] + Phosphate [cytosol] + L-Proline [cytosol] | several | - | k141_10_68 or k141_12_498 or k141_12_506 or (k141_10_68 and k141_11_75) or (k141_12_416 and k141_12_511 and k141_2_5) or (k141_15_285 and k141_15_286 and k141_15_287 and k141_15_288) | -
PROt2rpp: L-proline reversible transport via proton symport (periplasm) | H+ [periplasm] + L-Proline [periplasm] => H+ [cytosol] + L-Proline [cytosol] | several | - | k141_12_424 or k141_21_99 | -
PROt4pp: Na+/Proline-L symporter (periplasm) | Sodium [periplasm] + L-Proline [periplasm] => Sodium [cytosol] + L-Proline [cytosol] | several | - | k141_21_152 | -
PTRCabcpp: Putrescine transport via ABC system (periplasm) | ATP [cytosol] + H2O [cytosol] + Putrescine [periplasm] => ADP [cytosol] + H+ [cytosol] + Phosphate [cytosol] + Putrescine [cytosol] | several | 3.6.3.31 | k141_11_10 or k141_12_523 or k141_14_102 or k141_15_303 or k141_20_11 or (k141_10_61 and k141_11_10) or (k141_15_303 and k141_8_2) | -
PTRCORNt7pp: Putrescine/ornithine antiporter (periplasm) | Ornithine [cytosol] + Putrescine [periplasm] <=> Ornithine [periplasm] + Putrescine [cytosol] | several | - | - | -
ORNabcpp: Ornithine transport via ABC system (periplasm) | ATP [cytosol] + H2O [cytosol] + Ornithine [periplasm] => ADP [cytosol] + H+ [cytosol] + Ornithine [cytosol] + Phosphate [cytosol] | several | 3.6.3.21 | k141_12_360 or k141_12_413 or (k141_12_300 and k141_2_6) or (k141_12_413 and k141_2_6) or (k141_12_300 and k141_12_413 and k141_2_6) or (k141_12_413 and k141_2_4 and k141_2_6) or (k141_12_300 and k141_12_413 and k141_12_417 and k141_12_509) | -
PTRCt2pp: Putrescine transport in via proton symport | H+ [periplasm] + Putrescine [periplasm] => H+ [cytosol] + Putrescine [cytosol] | several | - | k141_12_519 | -
QUIN2tpp: Quinate transport (periplasm) | Quinate [periplasm] <=> Quinate [cytosol] | several | - | - | -
QUINtpp: Quinateproton symport transport | H+ [periplasm] + Quinate [periplasm] => H+ [cytosol] + Quinate [cytosol] | several | - | k141_21_106 | -
RHA101tpp: R 3 Hydroxy acid transport diffusion C101   periplasm | 3 Hydroxy 4Z decenic acid [periplasm] <=> 3 Hydroxy 4Z decenic acid [cytosol] | several | - | - | -
RHA50tpp: R 3 Hydroxy acid transport diffusion C50   periplasm | 3 Hydroxypentanoic acid [periplasm] <=> 3 Hydroxypentanoic acid [cytosol] | several | - | - | -
RHA80tpp: R 3 Hydroxy acid transport diffusion C80   periplasm | 3 hydroxyoctanoic acid [periplasm] <=> 3 hydroxyoctanoic acid [cytosol] | several | - | - | -
RIBabcpp: D-ribose transport via ABC system (periplasm) | ATP [cytosol] + H2O [cytosol] + D-Ribose [periplasm] => ADP [cytosol] + H+ [cytosol] + Phosphate [cytosol] + D-Ribose [cytosol] | several | 3.6.3.17 | k141_12_403 or k141_12_404 or k141_12_405 or (k141_12_403 and k141_12_405) or (k141_12_403 and k141_12_404 and k141_12_406) or (k141_12_403 and k141_12_405 and k141_12_406) or (k141_12_404 and k141_12_405 and k141_12_406) or (k141_12_403 and k141_12_404 and k141_12_405 and k141_12_406) | -
SALCHS4abcpp: Salmochelin S4 transport via ABC system periplasm | ATP [cytosol] + H2O [cytosol] + Salmochelin-S4 [cytosol] => ADP [cytosol] + H+ [cytosol] + Phosphate [cytosol] + Salmochelin-S4 [periplasm] | several | - | k141_11_20 | -
SERt4pp: L-serine via sodium symport (periplasm) | Sodium [periplasm] + L-Serine [periplasm] => Sodium [cytosol] + L-Serine [cytosol] | several | - | k141_2_9 | -
SKMt2pp: Shikimate transport in via proton symport (periplasm) | H+ [periplasm] + Shikimate [periplasm] => H+ [cytosol] + Shikimate [cytosol] | several | - | k141_21_106 | -
SO3abcpp: Sulfite transport via ABC system (periplasm) | ATP [cytosol] + H2O [cytosol] + Sulfite [periplasm] => ADP [cytosol] + H+ [cytosol] + Phosphate [cytosol] + Sulfite [cytosol] | several | - | k141_20_26 or (k141_14_102 and k141_4_63) | -
SUCptspp: Sucrose transport via PEP:Pyr  (periplasm) | Phosphoenolpyruvate [cytosol] + Sucrose [periplasm] => Pyruvate [cytosol] + Sucrose 6-phosphate [cytosol] | several | - | k141_15_8 | -
THRabcpp: L-threonine transport via ABC system (periplasm) | ATP [cytosol] + H2O [cytosol] + L-Threonine [periplasm] => ADP [cytosol] + H+ [cytosol] + Phosphate [cytosol] + L-Threonine [cytosol] | several | - | k141_15_285 and k141_15_286 and k141_15_287 and k141_15_288 | -
THRt4pp: L-threonine  via sodium symport (periplasm) | Sodium [periplasm] + L-Threonine [periplasm] => Sodium [cytosol] + L-Threonine [cytosol] | several | - | k141_2_9 | -
TNTtpp: Trinitrotoluene transport via diffusion  periplasm to cytosol  irreversible | 2 4 6 Trinitrotoluene [periplasm] => 2 4 6 Trinitrotoluene [cytosol] | several | - | - | -
TREptspp: Trehalose transport via PEP:Pyr PTS (periplasm) | Phosphoenolpyruvate [cytosol] + Trehalose [periplasm] => Pyruvate [cytosol] + Alpha,alpha'-Trehalose 6-phosphate [cytosol] | several | 2.7.1.69 | k141_15_203 or k141_15_8 | -
UHBZ1t_pp: UHBZ1t LPAREN pp RPAREN | 4-Hydroxybenzoate [periplasm] + H+ [periplasm] => 4-Hydroxybenzoate [cytosol] + H+ [cytosol] | several | - | k141_14_49 | -
URATEtpp: Uric acid transporter | H+ [periplasm] + Urate [periplasm] => H+ [cytosol] + Urate [cytosol] | several | - | k141_12_279 | -
URAt2pp: Uracil transport in via proton symport (periplasm) | H+ [periplasm] + Uracil [periplasm] => H+ [cytosol] + Uracil [cytosol] | several | - | k141_12_279 or k141_12_364 | -
UREAtpp: Urea transport via facilitate diffusion (periplasm) | Urea [periplasm] <=> Urea [cytosol] | several | - | k141_18_122 | -
VALabcpp: L-valine transport via ABC system (periplasm) | ATP [cytosol] + H2O [cytosol] + L-Valine [periplasm] => ADP [cytosol] + H+ [cytosol] + Phosphate [cytosol] + L-Valine [cytosol] | several | - | (k141_12_416 and k141_12_511 and k141_2_5) or (k141_15_285 and k141_15_286 and k141_15_287 and k141_15_288) | -
XANt2pp: Xanthine transport in via proton symport (periplasm) | H+ [periplasm] + Xanthine [periplasm] => H+ [cytosol] + Xanthine [cytosol] | several | - | k141_12_279 or k141_12_364 | -
XANtpp: Xanthine reversible transport (periplasm) | Xanthine [periplasm] <=> Xanthine [cytosol] | several | - | - | -
XYLabcpp: D-xylose transport via ABC system (periplasm) | ATP [cytosol] + H2O [cytosol] + D-Xylose [periplasm] => ADP [cytosol] + H+ [cytosol] + Phosphate [cytosol] + D-Xylose [cytosol] | several | - | k141_12_404 or (k141_10_74 and k141_12_404) | -
XYLt2pp: D-xylose transport in via proton symport (periplasm) | H+ [periplasm] + D-Xylose [periplasm] => H+ [cytosol] + D-Xylose [cytosol] | several | - | k141_14_49 or k141_15_220 | -
AI2abcpp: Autoinducer-2 ABC transporter | ATP [cytosol] + H2O [cytosol] + (2R,4S)-2-methyl-2,3,3,4-tetrahydroxytetrahydrofuran [periplasm] => ADP [cytosol] + H+ [cytosol] + (2R,4S)-2-methyl-2,3,3,4-tetrahydroxytetrahydrofuran [cytosol] + Phosphate [cytosol] | several | - | k141_10_74 and k141_12_403 | -
AI2tpp: Quorum signal AI-2 exporter | (2R,4S)-2-methyl-2,3,3,4-tetrahydroxytetrahydrofuran [cytosol] => (2R,4S)-2-methyl-2,3,3,4-tetrahydroxytetrahydrofuran [periplasm] | several | - | - | -
ARBabcpp: L-arabinose transport via ABC system (periplasm) | L-Arabinose [periplasm] + ATP [cytosol] + H2O [cytosol] => ADP [cytosol] + L-Arabinose [cytosol] + H+ [cytosol] + Phosphate [cytosol] | several | 3.6.3.17 | k141_12_405 | -
ARBt3ipp: L-arabinose transport via proton antiport (periplasm) | L-Arabinose [cytosol] + H+ [periplasm] => L-Arabinose [periplasm] + H+ [cytosol] | several | - | k141_12_402 or k141_14_103 | -
CD2t4pp: Cadmium (Cd+2) transport out via proton antiport (periplasm) | Cadmium [cytosol] + H+ [periplasm] + Potassium [periplasm] => Cadmium [periplasm] + H+ [cytosol] + Potassium [cytosol] | several | - | k141_14_94 | -
NH4t4pp: Ammonium transport out via K+ antiport (periplasm) | Potassium [cytosol] + Ammonium [periplasm] => Potassium [periplasm] + Ammonium [cytosol] | several | - | k141_21_62 | -
COBALTt4pp: Cobalt transport out via proton antiporter (periplasm) | Co2+ [cytosol] + H+ [periplasm] + Potassium [periplasm] => Co2+ [periplasm] + H+ [cytosol] + Potassium [cytosol] | several | - | k141_14_94 | -
NI2t4pp: Nickel transport out via antiport (periplasm) | H+ [periplasm] + Potassium [periplasm] + Nickel [cytosol] => H+ [cytosol] + Potassium [cytosol] + Nickel [periplasm] | several | - | k141_14_94 | -
ZN2t4pp: Zinc transport out via antiport (periplasm) | H+ [periplasm] + Potassium [periplasm] + Zinc [cytosol] => H+ [cytosol] + Potassium [cytosol] + Zinc [periplasm] | several | - | k141_14_94 | -
CRNDabcpp: D-carnitine transport via ABC system (periplasm) | ATP [cytosol] + D-Carnitine [periplasm] + H2O [cytosol] => ADP [cytosol] + D-Carnitine [cytosol] + H+ [cytosol] + Phosphate [cytosol] | several | - | k141_10_68 or k141_12_506 or (k141_10_68 and k141_11_75) | -
CRNt8pp: L-carnitine/D-carnitine antiporter (periplasm) | D-Carnitine [cytosol] + L-Carnitine [periplasm] => D-Carnitine [periplasm] + L-Carnitine [cytosol] | several | - | - | -
CRNDt2rpp: D-carnitine outward transport (H+ antiport) | D-Carnitine [periplasm] + H+ [periplasm] => D-Carnitine [cytosol] + H+ [cytosol] | several | - | k141_12_424 | -
CRO4abcpp: Chromate transport via ABC system (periplasm) | ATP [cytosol] + Chromate [periplasm] + H2O [cytosol] => ADP [cytosol] + Chromate [cytosol] + H+ [cytosol] + Phosphate [cytosol] | several | - | k141_20_26 or (k141_14_102 and k141_4_63) | -
CRO4t3pp: Chromate transport out via proton antiport (cytoplasm to periplasm) | Chromate [cytosol] + H+ [periplasm] => Chromate [periplasm] + H+ [cytosol] | several | - | - | -
CYSabc2pp: L-cysteine export via ABC system (cytoplasm to periplasm) | ATP [cytosol] + L-Cysteine [cytosol] + H2O [cytosol] => ADP [cytosol] + L-Cysteine [periplasm] + H+ [cytosol] + Phosphate [cytosol] | several | 3.6.3.21 | k141_3_5 or (k141_12_274 and k141_3_5) | -
CYSabcpp: L-cysteine uptake via ABC system (periplasm) | ATP [cytosol] + L-Cysteine [periplasm] + H2O [cytosol] => ADP [cytosol] + L-Cysteine [cytosol] + H+ [cytosol] + Phosphate [cytosol] | several | 3.6.3.21 | k141_12_300 and k141_12_301 and k141_12_302 | -
DARBabcpp: D-arabinose transport via ABC system (periplasm) | D Arabinose [periplasm] + ATP [cytosol] + H2O [cytosol] => ADP [cytosol] + D Arabinose [cytosol] + H+ [cytosol] + Phosphate [cytosol] | several | - | k141_12_405 | -
DARBt3ipp: D-arabinose transport via proton antiport (periplasm) | D Arabinose [cytosol] + H+ [periplasm] => D Arabinose [periplasm] + H+ [cytosol] | several | - | - | -
GLYBabcpp: Glycine betaine transport via ABC system (periplasm) | ATP [cytosol] + Glycine betaine [periplasm] + H2O [cytosol] => ADP [cytosol] + Glycine betaine [cytosol] + H+ [cytosol] + Phosphate [cytosol] | several | - | k141_12_209 or k141_12_506 or k141_15_303 | -
GLYBt3pp: Glycine betaine transport via proton antiport (periplasm) | Glycine betaine [cytosol] + H+ [periplasm] => Glycine betaine [periplasm] + H+ [cytosol] | several | - | - | -
GLYBt2pp: Glycine betaine transport via proton symport (periplasm) | Glycine betaine [periplasm] + H+ [periplasm] => Glycine betaine [cytosol] + H+ [cytosol] | several | - | k141_12_424 | -
GLYt2pp: Glycine transport in via proton symport (periplasm) | Glycine [periplasm] + H+ [periplasm] => Glycine [cytosol] + H+ [cytosol] | several | - | k141_21_91 | -
GLYtpp: Glycine transport via facillitated diffusion | Glycine [cytosol] <=> Glycine [periplasm] | several | - | k141_18_122 | -
GTHRDabc2pp: Glutathione export via ABC system (cytoplasm to periplasm) | ATP [cytosol] + Reduced glutathione [cytosol] + H2O [cytosol] => ADP [cytosol] + Reduced glutathione [periplasm] + H+ [cytosol] + Phosphate [cytosol] | several | - | k141_11_19 or k141_3_5 or (k141_12_274 and k141_3_5) | -
GTHRDabcpp: Reduced glutathione via ABC system (periplasm) | ATP [cytosol] + Reduced glutathione [periplasm] + H2O [cytosol] => ADP [cytosol] + Reduced glutathione [cytosol] + H+ [cytosol] + Phosphate [cytosol] | several | - | k141_14_39 and k141_14_40 and k141_14_68 | -
LCTSt3ipp: Lactose transport via proton aniport (periplasm) | H+ [periplasm] + Lactose [cytosol] => H+ [cytosol] + Lactose [periplasm] | several | - | k141_12_402 or k141_14_103 | -
LCTStpp: Lactose transport via proton symport (periplasm) | H+ [periplasm] + Lactose [periplasm] => H+ [cytosol] + Lactose [cytosol] | several | - | k141_14_140 | -
MELIBt2pp: Melibiose transport in via symport (periplasm) | H+ [periplasm] + Melibiose [periplasm] => H+ [cytosol] + Melibiose [cytosol] | several | - | k141_15_220 | -
MELIBt3ipp: Melibiose transport in via antiport (periplasm) | H+ [periplasm] + Melibiose [cytosol] => H+ [cytosol] + Melibiose [periplasm] | several | - | k141_12_402 or k141_14_103 | -
PHEt2rpp: L-phenylalanine reversible transport via proton symport (periplasm) | H+ [periplasm] + L-Phenylalanine [periplasm] => H+ [cytosol] + L-Phenylalanine [cytosol] | several | - | k141_21_119 or k141_21_99 | -
PHEtipp: L-phenylalanine transport out (periplasm) | L-Phenylalanine [cytosol] => L-Phenylalanine [periplasm] | several | - | k141_21_119 | -
SPMDabcpp: Spermidine transport via ABC system (periplasm) | ATP [cytosol] + H2O [cytosol] + Spermidine [periplasm] => ADP [cytosol] + H+ [cytosol] + Phosphate [cytosol] + Spermidine [cytosol] | several | 3.6.3.31 | k141_12_523 or k141_14_102 or k141_20_11 or (k141_15_303 and k141_8_2) | -
SPMDt3pp: Spermidine transport out via proton antiport (periplasm) | H+ [periplasm] + Spermidine [cytosol] => H+ [cytosol] + Spermidine [periplasm] | several | - | - | -
TRPt2rpp: L-tryptophan reversible transport via proton symport (periplasm) | H+ [periplasm] + L-Tryptophan [periplasm] => H+ [cytosol] + L-Tryptophan [cytosol] | several | - | k141_21_119 or k141_21_99 | -
TRPtipp: L-tryptophan transport out (periplasm) | L-Tryptophan [cytosol] => L-Tryptophan [periplasm] | several | - | k141_21_119 | -
TYRt2rpp: L-tyrosine reversible transport via proton symport (periplasm) | H+ [periplasm] + L-Tyrosine [periplasm] => H+ [cytosol] + L-Tyrosine [cytosol] | several | - | k141_21_119 or k141_21_99 | -
TYRtipp: L-tyrosine transport out (periplasm) | L-Tyrosine [cytosol] => L-Tyrosine [periplasm] | several | - | k141_21_119 | -